A KEGG organism pathway
Organism: Gordonia sp. X0973 (Prokaryotes > Bacteria > Actinomycetota > Gordonia)
Genes are placed on KEGG's reference pathway by orthology. The organism may not use every step.
Only part of this genome's gene assignments is listed here.

Reactions:
  Enzyme N6-(dihydrolipoyl)lysine => Enzyme N6-(lipoyl)lysine. Enzyme N6-(dihydrolipoyl)lysine + NAD+ <=> Enzyme N6-(lipoyl)lysine + NADH + H+ (R07618, EC 1.8.1.4). Catalysed by dihydrolipoyl dehydrogenase: lpdA (HUN08_02395).
  3-Methylcrotonyl-CoA => 3-Methylglutaconyl-CoA. ATP + 3-Methylcrotonyl-CoA + HCO3- <=> ADP + Orthophosphate + 3-Methylglutaconyl-CoA (R04138, EC 6.4.1.4). Catalysed by 3-methylcrotonyl-CoA carboxylase alpha subunit: HUN08_03850.
  (S)-3-Hydroxy-3-methylglutaryl-CoA => Acetoacetate. (S)-3-Hydroxy-3-methylglutaryl-CoA <=> Acetyl-CoA + Acetoacetate (R01360, EC 4.1.3.4). Catalysed by hydroxymethylglutaryl-CoA lyase: HUN08_14095.
  Propanoyl-CoA => (S)-Methylmalonyl-CoA. ATP + Propanoyl-CoA + HCO3- <=> ADP + Orthophosphate + (S)-Methylmalonyl-CoA (R01859, EC 6.4.1.3). Catalysed by acyl-CoA carboxylase epsilon subunit: HUN08_05925.
  (S)-Methylmalonyl-CoA <=> (R)-Methylmalonyl-CoA. (R)-Methylmalonyl-CoA <=> (S)-Methylmalonyl-CoA (R02765, EC 5.1.99.1). Catalysed by methylmalonyl-CoA/ethylmalonyl-CoA epimerase: mce (HUN08_06390).
  Acetyl-CoA <=> Acetoacetyl-CoA. 2 Acetyl-CoA <=> CoA + Acetoacetyl-CoA (R00238, EC 2.3.1.9). Catalysed by acetyl-CoA C-acetyltransferase: HUN08_06395, HUN08_17315, HUN08_17565.
  (S)-3-Hydroxyisobutyrate <=> (S)-Methylmalonate semialdehyde. (S)-3-Hydroxyisobutyrate + NAD+ <=> (S)-Methylmalonate semialdehyde + NADH + H+ (R05066, EC 1.1.1.31). Catalysed by 3-hydroxyisobutyrate dehydrogenase: mmsB (HUN08_17220).
  (S)-Methylmalonate semialdehyde => Methylmalonate. (S)-Methylmalonate semialdehyde + NAD+ + H2O <=> Methylmalonate + NADH + H+ (R03869, EC 1.2.1.3). Catalysed by aldehyde dehydrogenase (NAD+): HUN08_14590.
  Acetoacetate => Acetoacetyl-CoA. ATP + Acetoacetate + CoA <=> AMP + Diphosphate + Acetoacetyl-CoA (R01357, EC 6.2.1.16). Catalysed by acetoacetyl-CoA synthetase: HUN08_15920.
  L-3-Aminoisobutanoate <=> (S)-Methylmalonate semialdehyde. L-3-Aminoisobutanoate + 2-Oxoglutarate <=> (S)-Methylmalonate semialdehyde + L-Glutamate (R04188, EC 2.6.1.22). Catalysed by 4-aminobutyrate aminotransferase / (S)-3-amino-2-methylpropionate transaminase / 5-aminovalerate transaminase: gabT (HUN08_09090).

This pathway is Valine, leucine and isoleucine degradation - Gordonia sp. X0973.
KEGG pathway goo00280
Class: Metabolism > Amino acid metabolism
